EMBL GEMs Oligella urethralis DSM 7531: Cysteine Metabolism
Organism: Oligella urethralis DSM 7531
13 reactions and 14 genes.
The model file names no subsystems; reactions are grouped by the subsystem or pathway that their identifiers have in BiGG, VMH, KEGG or MetaCyc, so a group may be only a fragment of its pathway.

reaction | equation | compartment | EC | gene rule | PMID
AMPTASECG: Alanyl aminopeptidase (cys-gly) | Cys-Gly + H2O -> L-Cysteine + Glycine | cytosol | 3.4.13.18 | pepN [WP_018025685_1] or DYH35_RS03600 [WP_018026404_1] or DYH35_RS03985 [WP_018027337_1] | -
CYSDS: Cysteine Desulfhydrase | L-Cysteine + H2O -> Hydrogen sulfide + Ammonium + Pyruvate | cytosol | 4.4.1.8 | DYH35_RS00085 [WP_018025340_1] | -
CYSS: Cysteine synthase | O-Acetyl-L-serine + Hydrogen sulfide -> Acetate + L-Cysteine + H+ | cytosol | 2.5.1.65 | cysM [WP_018026125_1] | -
CYSDSF: Cysteine desulfurase | L-Cysteine -> L-Alanine + Sulfur | cytosol | - | DYH35_RS03985 [WP_018027337_1] | -
SADT2: Sulfate adenyltransferase | ATP + GTP + H2O + Sulfate -> Adenosine 5'-phosphosulfate + GDP + Phosphate + Diphosphate | cytosol | 2.7.7.4 | selB [WP_018026582_1] or (DYH35_RS10195 [WP_018026696_1] and cysD [WP_018026697_1]) | -
ADSK: Adenylyl-sulfate kinase | Adenosine 5'-phosphosulfate + ATP -> ADP + H+ + 3'-Phosphoadenylyl sulfate | cytosol | 2.7.1.25 | apbC [WP_018025554_1] or (DYH35_RS10195 [WP_018026696_1] and cysD [WP_018026697_1]) | -
PAPSR: Phosphoadenylyl-sulfate reductase (thioredoxin) | 3'-Phosphoadenylyl sulfate + Reduced thioredoxin -> 2 H+ + Adenosine 3',5'-bisphosphate + Sulfite + Oxidized thioredoxin | cytosol | 1.8.4.8 | trxA [WP_018025995_1] or trxA [WP_018027244_1] | -
BPNT: 3',5'-bisphosphate nucleotidase | H2O + Adenosine 3',5'-bisphosphate -> AMP + Phosphate | cytosol | 3.1.3.7 | - | -
SULR: Sulfite reductase  NADPH2 | 5 H+ + 3 NADPH + Sulfite -> 3 H2O + Hydrogen sulfide + 3 NADP+ | cytosol | 1.8.1.2 | cysI [WP_018026694_1] and DYH35_RS10200 [WP_018026695_1] | -
PAPSR2: Phosphoadenylyl-sulfate reductase (glutaredoxin) | Glutaredoxin (reduced) + 3'-Phosphoadenylyl sulfate -> Glutaredoxin (oxidized) + 2 H+ + Adenosine 3',5'-bisphosphate + Sulfite | cytosol | 1.8.4.8 | grxC [WP_018026892_1] | -
SERAT: Serine O-acetyltransferase | Acetyl-CoA + L-Serine <-> O-Acetyl-L-serine + CoA | cytosol | 2.3.1.30 | epsC [WP_018025930_1] | -
SLCYSS: O-acetyl-L-serine sulfhydrylase | O-Acetyl-L-serine + Thiosulfate -> Acetate + S-Sulfo-L-cysteine | cytosol | 2.5.1.47 | cysM [WP_018026125_1] | -
SCYSSL: S-sulfo-L-cysteine sulfite lyase | 2 Reduced glutathione + S-Sulfo-L-cysteine -> L-Cysteine + Oxidized glutathione + H+ + Sulfite | cytosol | - | - | -